Pyruvate metabolism in Methanohalobium evestigatum (strain DSM 3721 / OCM 161 / Z-7303)
Subsystem of Path2Models BMID000000140336, a genome-scale metabolic model of Methanohalobium evestigatum (strain DSM 3721 / OCM 161 / Z-7303). It holds 31 reactions and 44 genes.
The model assigns no subsystems; reactions are grouped by the KEGG pathway of their KEGG reaction, so a group may be only a fragment of its pathway. Arrows are two-way because the pipeline did not curate directions.

1. Acetyl-CoA:acetyl-CoA C-acetyltransferase (MNXR341_i), EC 2.3.1.16, 2.3.1.9
   CoA + acetoacetyl-CoA(4-) <=> 2 acetyl-CoA(4-)  (intracellular)
   Genes: METEV_RS11265

2. pyruvate:ferredoxin 2-oxidoreductase (CoA-acetylating) (MNXR56605_i), EC 1.2.7.-, 1.2.7.1
   H(+) + CO(2) + reduced ferredoxin + acetyl-CoA(4-) <=> CoA + oxidized ferredoxin + pyruvate  (intracellular)
   Genes: porB or porA or porD or METEV_RS09190 or METEV_RS00685 or MetaCyc_GHG3_1881_MONOMER or MetaCyc_GHG3_1882_MONOMER

3. ATP:pyruvate 2-O-phosphotransferase (MNXR4545_i), EC 2.7.1.40
   pyruvate + ATP <=> H(+) + ADP + phosphoenolpyruvate  (intracellular)
   Genes: pyk or ndk or ppsA or MetaCyc_GHG3_1569_MONOMER

4. phosphate:oxaloacetate carboxy-lyase (adding phosphate;phosphoenolpyruvate-forming) (MNXR4381_i), EC 4.1.1.31
   H(+) + oxaloacetate + phosphate <=> CO(2) + H2O + phosphoenolpyruvate  (intracellular)
   Genes: ppcA

5. pyruvate:thiamin diphosphate acetaldehydetransferase (decarboxylating) (MNXR59103_i), EC 1.2.4.1, 2.2.1.6, 4.1.1.1
   H(+) + H(+) + pyruvate + Thiamine diphosphate <=> CO(2) + 2-Hydroxyethyl-ThPP  (intracellular)
   Genes: METEV_RS03665 or ilvN or METEV_RS11175 or METEV_RS00685 or porB or porA or porD or METEV_RS09190

6. R03270 (MNXR59470_i), EC 1.2.4.1
   H(+) + [Dihydrolipoyllysine-residue acetyltransferase] S-acetyldihydrolipoyllysine + Thiamine diphosphate <=> 2-Hydroxyethyl-ThPP + Enzyme N6-(lipoyl)lysine  (intracellular)
   Genes: METEV_RS00685 or porB or porA or porD or METEV_RS09190

7. enzyme N6-(dihydrolipoyl)lysine:NAD+ oxidoreductase (MNXR60456_i), EC 1.8.1.4
   H(+) + NADH(2-) + Enzyme N6-(lipoyl)lysine <=> dihydrolipoylprotein + NAD(+)  (intracellular)
   Genes: METEV_RS00685 or METEV_RS08175 or METEV_RS08180 or porB or porA or porD or METEV_RS09190

8. acetyl-CoA:enzyme N6-(dihydrolipoyl)lysine S-acetyltransferase (MNXR15075_i), EC 2.3.1.12
   dihydrolipoylprotein + acetyl-CoA(4-) <=> CoA + [Dihydrolipoyllysine-residue acetyltransferase] S-acetyldihydrolipoyllysine  (intracellular)
   Genes: METEV_RS00685 or porB or porA or porD or METEV_RS09190

9. (S)-malate:NAD+ oxidoreductase (MNXR3464_i), EC 1.1.1.299, 1.1.1.37, 1.1.1.38
   H(+) + NADH(2-) + oxaloacetate <=> NAD(+) + (S)-malate  (intracellular)
   Genes: mdh

10. (S)-malate hydro-lyase (fumarate-forming) (MNXR2338_i), EC 4.2.1.2
   H2O + fumarate(2-) <=> (S)-malate  (intracellular)
   Genes: METEV_RS07235 or METEV_RS08330 or METEV_RS08335 or MetaCyc_GHG3_1708_MONOMER

11. (S)-malate:NADP+ oxidoreductase (MNXR3468_i), EC 1.1.1.299, 1.1.1.82
   H(+) + oxaloacetate + NADPH <=> NADP(+) + (S)-malate  (intracellular)
   Genes: mdh or MetaCyc_GHG3_1143_MONOMER

12. (S)-malate:NAD+ oxidoreductase (decarboxylating) (MNXR3470_i), EC 1.1.1.38, 1.1.1.39, 1.1.1.40, 4.1.1.3
   NAD(+) + (S)-malate <=> NADH(2-) + CO(2) + pyruvate  (intracellular)
   Genes: MetaCyc_GHG3_1143_MONOMER

13. ATP:oxaloacetate carboxy-lyase (transphosphorylating;phosphoenolpyruvate-forming) (MNXR4383_i), EC 4.1.1.49
   CO(2) + ADP + phosphoenolpyruvate <=> ATP + oxaloacetate  (intracellular)
   Genes: ppcA

14. Pyruvate:carbon-dioxide ligase (ADP-forming) (MNXR4112_i), EC 6.4.1.1
   pyruvate + ATP + bicarbonate <=> H(+) + oxaloacetate + ADP + phosphate  (intracellular)
   Genes: oadA or METEV_RS02630 or MetaCyc_GHG3_542_MONOMER

15. GTP:oxaloacetate carboxy-lyase (adding GTP;phosphoenolpyruvate-forming) (MNXR55831_i), EC 4.1.1.32
   H(+) + oxaloacetate + GTP <=> CO(2) + GDP(2-) + phosphoenolpyruvate  (intracellular)
   Genes: ppcA

16. ITP:oxaloacetate carboxy-lyase (adding ITP; phosphoenolpyruvate-forming) (MNXR57656_i), EC 4.1.1.32, 4.1.1.49
   H(+) + CO(2) + phosphoenolpyruvate + IDP <=> ITP(3-) + oxaloacetate  (intracellular)
   Genes: ppcA

17. oxaloacetate carboxy-lyase (pyruvate-forming) (MNXR3932_i), EC 1.1.1.38, 1.1.1.40, 4.1.1.-, 4.1.1.3
   H(+) + oxaloacetate <=> CO(2) + pyruvate  (intracellular)
   Genes: oadA or METEV_RS02630 or MetaCyc_GHG3_541_MONOMER

18. (S)-Malate:NADP+ oxidoreductase(oxaloacetate-decarboxylating) (MNXR3471_i), EC 1.1.1.38, 1.1.1.39, 1.1.1.40, 4.1.1.3
   CO(2) + pyruvate + NADPH <=> NADP(+) + (S)-malate  (intracellular)
   Genes: MetaCyc_GHG3_1143_MONOMER

19. ATP:pyruvate,phosphate phosphotransferase (MNXR4389_i), EC 2.7.9.1
   pyruvate + ATP + phosphate <=> H(+) + diphosphate(3-) + AMP + phosphoenolpyruvate  (intracellular)
   Genes: ppdK or MetaCyc_GHG3_335_MONOMER

20. ATP:pyruvate,water phosphotransferase (MNXR4414_i), EC 2.7.9.2
   H2O + pyruvate + ATP <=> 2 H(+) + AMP + phosphoenolpyruvate + phosphate  (intracellular)
   Genes: ppsA or pyk or MetaCyc_GHG3_1104_MONOMER

21. NTP:pyruvate O2-phosphotransferase (MNXR15015_i), EC 2.7.1.40
   pyruvate + ribonucleoside triphosphate <=> ribonucleoside diphosphate + phosphoenolpyruvate  (intracellular)
   Genes: pyk or ppsA

22. ATP:acetate adenylyltransferase (MNXR56306_i), EC 6.2.1.1
   H(+) + acetate + ATP <=> diphosphate(3-) + acetyl AMP  (intracellular)
   Genes: acs

23. acetyl adenylate:CoA acetyltransferase (MNXR56276_i), EC 6.2.1.1
   H(+) + AMP + acetyl-CoA(4-) <=> CoA + acetyl AMP  (intracellular)
   Genes: acs

24. Acetyl-CoA:formate C-acetyltransferase (MNXR4175_i), EC 1.97.1.4, 2.3.1.54
   CoA + pyruvate <=> acetyl-CoA(4-) + formate  (intracellular)
   Genes: METEV_RS00685 or porB or porA or porD or METEV_RS09190

25. acetyl-CoA:3-methyl-2-oxobutanoate C-acetyltransferase (thioester-hydrolysing, carboxymethyl-forming) (MNXR3135_i), EC 2.3.3.13, 4.1.3.12
   H2O + acetyl-CoA(4-) + 3-methyl-2-oxobutanoate <=> H(+) + CoA + (2S)-2-isopropylmalate(2-)  (intracellular)
   Genes: METEV_RS00205 or MetaCyc_GHG3_41_MONOMER or MetaCyc_GHG3_758_MONOMER

26. acetyl-CoA:2-oxoglutarate C-acetyltransferase (thioester-hydrolysing, carboxymethyl forming) (MNXR2925_i), EC 2.3.3.14, 4.1.3.21
   H2O + 2-oxoglutarate + acetyl-CoA(4-) <=> H(+) + (2R)-homocitrate + CoA  (intracellular)
   Genes: METEV_RS02160 or MetaCyc_GHG3_41_MONOMER or MetaCyc_GHG3_758_MONOMER

27. Acetate:CoA ligase (ADP-forming) (MNXR9724_i), EC 6.2.1.13
   CoA + acetate + ATP <=> acetyl-CoA(4-) + ADP + phosphate  (intracellular)
   Genes: acs or MetaCyc_GHG3_434_MONOMER or MetaCyc_GHG3_435_MONOMER or MetaCyc_GHG3_438_MONOMER

28. acetaldehyde:NAD+ oxidoreductase (CoA-acetylating) (MNXR353_i), EC 1.2.1.10
   H(+) + NADH(2-) + acetyl-CoA(4-) <=> CoA + acetaldehyde + NAD(+)  (intracellular)
   Genes: MetaCyc_GHG3_2290_MONOMER or MetaCyc_GHG3_2292_MONOMER

29. Acetaldehyde:NAD+ oxidoreductase (MNXR657_i), EC 1.17.1.4, 1.2.1.18, 1.2.1.19, 1.2.1.21, 1.2.1.22, 1.2.1.24, 1.2.1.28, 1.2.1.3, 1.2.1.31, 1.2.1.32, 1.2.1.36, 1.2.1.39, 1.2.1.41, 1.2.1.46, 1.2.1.47, 1.2.1.48, 1.2.1.5, 1.2.1.69, 1.2.1.8, 1.5.1.12
   H2O + acetaldehyde + NAD(+) <=> 2 H(+) + NADH(2-) + acetate  (intracellular)
   Genes: MetaCyc_GHG3_2290_MONOMER or MetaCyc_GHG3_2292_MONOMER

30. Acetyl phosphate phosphohydrolase (MNXR461_i), EC 3.6.1.7
   H2O + acetyl phosphate(2-) <=> H(+) + acetate + phosphate  (intracellular)
   Genes: METEV_RS02410

31. Succinate:ubiquinone oxidoreductase (MNXR35686_i), EC 1.3.5.1
   succinate(2-) + Ubiquinone <=> Ubiquinol + fumarate(2-)  (intracellular)
   Genes: METEV_RS07225 or METEV_RS07230

Genes: pyk, ndk, ppsA, MetaCyc_GHG3_1569_MONOMER, METEV_RS00685, METEV_RS08175, METEV_RS08180, porB, porA, porD, METEV_RS09190, MetaCyc_GHG3_1881_MONOMER, MetaCyc_GHG3_1882_MONOMER, METEV_RS07235, METEV_RS08330, METEV_RS08335, MetaCyc_GHG3_1708_MONOMER, mdh, oadA, METEV_RS02630, MetaCyc_GHG3_542_MONOMER, METEV_RS11265, METEV_RS00205, MetaCyc_GHG3_41_MONOMER, MetaCyc_GHG3_758_MONOMER, METEV_RS02160, ppcA, ppdK, MetaCyc_GHG3_335_MONOMER, MetaCyc_GHG3_1104_MONOMER, acs, METEV_RS02410, METEV_RS03665, ilvN, METEV_RS11175, MetaCyc_GHG3_541_MONOMER, MetaCyc_GHG3_434_MONOMER, MetaCyc_GHG3_435_MONOMER, MetaCyc_GHG3_438_MONOMER, METEV_RS07225, METEV_RS07230, MetaCyc_GHG3_1143_MONOMER, MetaCyc_GHG3_2290_MONOMER, MetaCyc_GHG3_2292_MONOMER